AGORA2 Escherichia coli 99 1753: Primary amine metabolism
Organism: Escherichia coli 99 1753
3 reactions and 4 genes.

1. Octopamine hydro-lyase (deaminating)
   p-Hydroxyphenylethanolamine <=> (4-hydroxyphenyl)acetaldehyde + Ammonium  (cytosol)
   Genes: WP_000174589.1 or BB95_RS10180

2. NADH:trimethylamine-N-oxide oxidoreductase, irreversible
   FAD + H2O + trimethylamine => FADH2 + H+ + Trimethylamine N-oxide  (cytosol)
   Genes: BB95_RS17585 or BB95_RS12350

3. NADH:trimethylamine-N-oxide oxidorductase, irreversible
   2 H+ + NADH + Trimethylamine N-oxide => H2O + NAD+ + trimethylamine  (cytosol)
   Genes: BB95_RS12350 or BB95_RS17585

Genes: BB95_RS17585, BB95_RS12350, WP_000174589.1, BB95_RS10180